Glutamate metabolism in Klebsiella pneumoniae subsp pneumoniae 1084
Subsystem of AGORA2 Klebsiella pneumoniae subsp pneumoniae 1084, a genome-scale metabolic model of Klebsiella pneumoniae subsp pneumoniae 1084, version 2.01. It holds 12 reactions and 19 genes.
Reactions are grouped by the subsystem they have in other AGORA2 strains.

1. D-Glutamate hydro-lyase (cyclizing)
   D-Glutamate <-> 5-Oxo-D-proline + H2O  (cytoplasm)
   Genes: A79E_RS06070

2. glutamate racemase, EC 5.1.1.3
   D-Glutamate <-> L-glutamate  (cytoplasm)
   Genes: A79E_RS25395 or WP_002883026.1 or A79E_RS25125 or WP_002883394.1

3. ATP:L-glutamate 1-phosphotransferase
   ATP + L-glutamate + H+ <-> ADP + L-Glutamyl 1-phosphate  (cytoplasm)
   Genes: A79E_RS03875 or WP_002916508.1

4. Glutamine Synthetase, EC 6.3.1.2
   ATP + L-glutamate + Ammonium -> ADP + L-glutamine + H+ + phosphate  (cytoplasm)
   Genes: WP_002882753.1 or A79E_RS25805

5. glutaminase, EC 1.4.1.13, 1.4.7.1, 3.5.1.2, 3.5.1.38, 4.3.3.6, 6.3.4.2, 6.3.5.2, 6.3.5.4, 6.3.5.5
   L-glutamine + H2O -> L-glutamate + Ammonium  (cytoplasm)
   Genes: A79E_RS13325 or WP_014907626.1

6. Glutamate Decarboxylase, EC 4.1.1.15
   L-glutamate + H+ -> 4-Aminobutanoate + CO2  (cytoplasm)
   Genes: WP_004149805.1

7. 4-aminobutyrate transaminase, EC 2.6.1.19
   4-Aminobutanoate + 2-Oxoglutarate -> L-glutamate + Succinic semialdehyde  (cytoplasm)
   Genes: A79E_RS01495 or A79E_RS20720

8. glutamate dehydrogenase (NAD), EC 1.4.1.4
   L-glutamate + H2O + NAD+ -> 2-Oxoglutarate + H+ + NADH + Ammonium  (cytoplasm)
   Genes: A79E_RS14120

9. glutamate dehydrogenase (NADP), EC 1.4.1.4
   L-glutamate + H2O + NADP+ <-> 2-Oxoglutarate + H+ + NADPH + Ammonium  (cytoplasm)
   Genes: A79E_RS15285 or A79E_RS14120

10. L-Glutamate:NADP+ oxidoreductase (transaminating), EC 1.4.1.13
   2 L-glutamate + NADP+ <-> 2-Oxoglutarate + L-glutamine + H+ + NADPH  (cytoplasm)
   Genes: A79E_RS02520 and A79E_RS02515

11. 1-pyrroline-5-carboxylate dehydrogenase, EC 1.5.1.12
   1-Pyrroline-5-carboxylate + 2 H2O + NAD+ -> L-glutamate + H+ + NADH  (cytoplasm)
   Genes: A79E_RS16425

12. 1-pyrroline-5-carboxylate dehydrogenase, EC 1.5.1.12
   L-Glutamate 5-semialdehyde + H2O + NAD+ -> L-glutamate + 2 H+ + NADH  (cytoplasm)
   Genes: A79E_RS16425

Genes: A79E_RS01495, A79E_RS20720, A79E_RS03875, WP_002916508.1, WP_002882753.1, A79E_RS25805, WP_004149805.1, A79E_RS14120, A79E_RS15285, A79E_RS06070, A79E_RS13325, WP_014907626.1, A79E_RS02520, A79E_RS02515, A79E_RS25395, WP_002883026.1, A79E_RS25125, WP_002883394.1, A79E_RS16425